Organism: Homo sapiens
Category: Metabolic

Summary
A triglyceride (TG, triacylglycerol, TAG, or triacylglyceride) is an ester derived from glycerol and three fatty acids. Triglycerides are the main constituents of body fat in humans and other animals, as well as vegetable fat. They are also present in the blood to enable the bidirectional transference of adipose fat and blood glucose from the liver, and are a major component of human skin oils. (Wikipedia) De novo biosynthesis of triglycerides is also known as the phosphatidic acid pathway, and it is mainly associated with the liver and adipose tissue. All membrane-localized enzymes are coloured dark green in the image. First, dihydroxyacetone phosphate (or glycerone phosphate) from glycolysis is used by the cytosolic enzyme glycerol-3-phosphate dehydrogenase [NAD(+)] to synthesize sn-glycerol 3-phosphate. Second, the mitochondrial outer membrane enzyme glycerol-3-phosphate acyltransferase esterifies an acyl-group to the sn-1 position of sn-glycerol 3-phosphate to form 1-acyl-sn-glycerol 3-phosphate (lysophosphatidic acid or LPA). The next three steps are localized to the endoplasmic reticulum membrane. The enzyme 1-acyl-sn-glycerol-3-phosphate acyltransferase converts LPA into phosphatidic acid (1,2-diacyl-sn-glycerol 3-phosphate) by esterifying an acyl-group to the sn-2 position of the glycerol backbone. Next, magnesium-dependent phosphatidate phosphatase catalyzes the conversion of phosphatidic acid into diacylglycerol. Last, the enzyme diacylglycerol O-acyltransferase synthesizes triacylglycerol from diacylglycerol and a fatty acyl-CoA.

Reactions and transport
1. NADH + Dihydroxyacetone phosphate + Hydrogen Ion => NAD + Glycerol 3-phosphate; catalyst: Glycerol-3-phosphate dehydrogenase [NAD(+)], cytoplasmic (GPD1)
2. Eicosanoyl-CoA + Glycerol 3-phosphate => Coenzyme A + LPA(20:0/0:0); catalyst: Glycerol-3-phosphate acyltransferase 1, mitochondrial (GPAM)
3. Anteisoheptadecanoyl-CoA + LPA(20:0/0:0) => Coenzyme A + PA(20:0/a-17:0); catalyst: 1-acyl-sn-glycerol-3-phosphate acyltransferase alpha (AGPAT1)
4. Water + PA(20:0/a-17:0) => DG(20:0/a-17:0/0:0) + Phosphate; catalyst: Phosphatidate phosphatase LPIN1 (LPIN1)
5. Isotetracosanoyl-CoA + DG(20:0/a-17:0/0:0) => Coenzyme A + TG(20:0/a-17:0/i-24:0); catalyst: Diacylglycerol O-acyltransferase 1 (DGAT1)

Linked pathways
Glycolysis via Dihydroxyacetone phosphate

Proteins
Glycerol-3-phosphate acyltransferase 1, mitochondrial (GPAM, Q9HCL2); Glycerol-3-phosphate dehydrogenase [NAD(+)], cytoplasmic (GPD1, P21695); 1-acyl-sn-glycerol-3-phosphate acyltransferase alpha (AGPAT1, Q99943); Diacylglycerol O-acyltransferase 1 (DGAT1, O75907); Phosphatidate phosphatase LPIN1 (LPIN1, Q14693)

Metabolites
Anteisoheptadecanoyl-CoA; Coenzyme A; DG(20:0/a-17:0/0:0); Dihydroxyacetone phosphate; Eicosanoyl-CoA; Glycerol 3-phosphate; Hydrogen Ion; Isotetracosanoyl-CoA; LPA(20:0/0:0); NAD; NADH; PA(20:0/a-17:0); Phosphate; TG(20:0/a-17:0/i-24:0); Water

References
PMID 18238778, PMID 21873652, PMID 16214399, PMID 8944226, PMID 24549054, PMID 7772607, PMID 14702039, PMID 17974005

Pathway: De Novo Triacylglycerol Biosynthesis TG(20:0/a-17:0/i-24:0) (SMP0034011, PW034913)